Achromobacter xylosoxidans GCA_042235685.1 (cristalzucsd/Achromobacter_xylosoxidans): Lipopolysaccharide Biosynthesis / Recycling
Organism: Achromobacter xylosoxidans
39 reactions and 32 genes.
The model file names no subsystems; reactions are grouped by the subsystem or pathway that their identifiers have in BiGG, VMH, KEGG or MetaCyc, so a group may be only a fragment of its pathway.

1. Glucosyltransferase I (LPS core synthesis) (GLCTR1)
   Inner core oligosaccharide lipid A (E coli) + UDPglucose -> H+ + Glucosyl-inner core oligosaccharide lipid A + UDP  (cytoplasm)
   Genes: G_XHF47195__46__1

2. Glucosyltransferase III (LPS core synthesis) (GLCTR3)
   Glucosyl-galactosyl-glucosyl-inner core oligosaccharide lipid A + UDPglucose -> H+ + Glucosyl-glucosyl-galactosyl-glucosyl-inner core oligosaccharide lipid A + UDP  (cytoplasm)
   Genes: G_XHF47197__46__1

3. Heptosyltransferase IV (LPS core synthesis) (HEPT4), EC 2.4.1.56
   ADP-L-glycero-D-manno-heptose + Glucosyl-glucosyl-galactosyl-glucosyl-inner core oligosaccharide lipid A -> H+ + ADP + Core oligosaccharide lipid A  (cytoplasm)
   Genes: G_XHF47288__46__1

4. Core oligosaccharide lipid A transport via ABC system (periplasm) (COLIPAabcpp)
   ATP [cytoplasm] + H2O [cytoplasm] + Core oligosaccharide lipid A [cytoplasm] -> H+ [cytoplasm] + ADP [cytoplasm] + Phosphate [cytoplasm] + Core oligosaccharide lipid A [periplasm]
   Genes: G_XHF47203__46__1

5. Core oligosaccharide lipid A transport via ABC system (periplasm to extracellular) (COLIPAabctex)
   ATP [cytoplasm] + Core oligosaccharide lipid A [periplasm] + H2O [cytoplasm] -> H+ [cytoplasm] + ADP [cytoplasm] + Phosphate [cytoplasm] + Core oligosaccharide lipid A [extracellular]
   Genes: (G_XHF44109__46__1 or G_XHF44109__46__1) and G_XHF45118__46__1 and G_XHF45117__46__1 and G_XHF46791__46__1 and G_XHF46078__46__1 and G_XHF45116__46__1 and G_XHF46345__46__1

6. Core oligosaccharide lipid A:hexadecanoate transferase (n-C16:0) (extracellular membrane) (LIPAHT2ex)
   H+ + Core oligosaccharide lipid A + Hexadecanoate (n-C16:0) -> Hepta-acylated core oligosaccharide lipid A (E. coli) + H2O  (extracellular)
   Genes: G_XHF46301__46__1

7. KDO(2)-lipid IV A transport via ABC system (periplasm to extracellular) (K2L4Aabctex)
   ATP [cytoplasm] + KDO(2)-lipid IV(A) [periplasm] + H2O [cytoplasm] -> H+ [cytoplasm] + ADP [cytoplasm] + Phosphate [cytoplasm] + KDO(2)-lipid IV(A) [extracellular]
   Genes: G_XHF45118__46__1

8. Arabinose modified core oligosaccharide lipid A transport via ABC system (periplasm to extracellular) (ACOLIPAabctex)
   ATP [cytoplasm] + 4-Amino-4-deoxy-L-arabinose modified core oligosaccharide lipid A [periplasm] + H2O [cytoplasm] -> H+ [cytoplasm] + ADP [cytoplasm] + Phosphate [cytoplasm] + 4-Amino-4-deoxy-L-arabinose modified core oligosaccharide lipid A [extracellular]
   Genes: G_XHF45118__46__1

9. Core oligosaccharide lipid A diphosphate transport via ABC system (periplasm to extracellular) (COLIPAPabctex)
   Core oligosaccharide lipid A diphosphate [periplasm] + ATP [cytoplasm] + H2O [cytoplasm] -> H+ [cytoplasm] + ADP [cytoplasm] + Phosphate [cytoplasm] + Core oligosaccharide lipid A diphosphate [extracellular]
   Genes: G_XHF45118__46__1

10. Sedoheptulose 7-phosphate isomerase (S7PI), EC 5.3.1.28
   Sedoheptulose 7-phosphate -> D-Glycero-D-manno-heptose 7-phosphate  (cytoplasm)
   Genes: G_XHF45129__46__1

11. D-glycero-D-manno-heptose 7-phosphate kinase (GMHEPK)
   ATP + D-Glycero-D-manno-heptose 7-phosphate -> H+ + ADP + D-Glycero-D-manno-heptose 1,7-bisphosphate  (cytoplasm)
   Genes: G_XHF46930__46__1

12. D-glycero-D-manno-heptose 1,7-bisphosphate phosphatase (GMHEPPA)
   H2O + D-Glycero-D-manno-heptose 1,7-bisphosphate -> Phosphate + D-Glycero-D-manno-heptose 1-phosphate  (cytoplasm)
   Genes: G_XHF46357__46__1

13. D-glycero-D-manno-hepose 1-phosphate adenyltransferase (GMHEPAT), EC 2.7.7.70
   H+ + ATP + D-Glycero-D-manno-heptose 1-phosphate -> Diphosphate + ADP-D-glycero-D-manno-heptose  (cytoplasm)
   Genes: G_XHF45967__46__1 or G_XHF46930__46__1

14. ADP-D-glycero-D-manno-heptose epimerase (AGMHE), EC 5.1.3.20
   ADP-D-glycero-D-manno-heptose -> ADP-L-glycero-D-manno-heptose  (cytoplasm)
   Genes: G_XHF46931__46__1

15. Undecaprenyl phosphate-L-Ara4FN transferase (UPLA4FNT)
   Uridine 5''-diphospho-{beta}-4-deoxy-4-formamido-L-arabinose + Undecaprenyl phosphate -> Undecaprenyl phosphate-4-amino-4-formyl-L-arabinose + UDP  (cytoplasm)
   Genes: G_XHF46214__46__1

16. Phosphoethanolamine lipid A transport via ABC system (periplasm to extracellular) (ENLIPAabctex)
   ATP [cytoplasm] + Phosphoethanolamine KDO(2)-lipid (A) [periplasm] + H2O [cytoplasm] -> H+ [cytoplasm] + ADP [cytoplasm] + Phosphate [cytoplasm] + Phosphoethanolamine KDO(2)-lipid (A) [extracellular]
   Genes: G_XHF45422__46__1

17. UDP-N-acetylglucosamine acyltransferase (UAGAAT), EC 2.3.1.129
   UDP-N-acetyl-D-glucosamine + (R)-3-Hydroxytetradecanoyl-[acyl-carrier protein] <-> UDP-3-O-(3-hydroxytetradecanoyl)-N-acetylglucosamine + Acyl carrier protein  (cytoplasm)
   Genes: G_XHF47778__46__1

18. UDP-3-O-acetylglucosamine deacetylase (UHGADA), EC 3.5.1.108
   UDP-3-O-(3-hydroxytetradecanoyl)-N-acetylglucosamine + H2O -> Acetate + UDP-3-O-(3-hydroxytetradecanoyl)-D-glucosamine  (cytoplasm)
   Genes: G_XHF46291__46__1

19. UDP-3-O-(3-hydroxymyristoyl)glucosamine acyltransferase (U23GAAT), EC 2.3.1.191
   UDP-3-O-(3-hydroxytetradecanoyl)-D-glucosamine + (R)-3-Hydroxytetradecanoyl-[acyl-carrier protein] -> H+ + UDP-2,3-bis(3-hydroxytetradecanoyl)glucosamine + Acyl carrier protein  (cytoplasm)
   Genes: G_XHF47776__46__1

20. UDP-sugar hydrolase (USHD), EC 3.6.1.54
   UDP-2,3-bis(3-hydroxytetradecanoyl)glucosamine + H2O -> 2 H+ + UMP + 2,3-Bis(3-hydroxytetradecanoyl)-beta-D-glucosaminyl 1-phosphate  (cytoplasm)
   Genes: G_XHF43878__46__1

21. Lipid A disaccaride synthase (LPADSS), EC 2.4.1.182
   2,3-Bis(3-hydroxytetradecanoyl)-beta-D-glucosaminyl 1-phosphate + UDP-2,3-bis(3-hydroxytetradecanoyl)glucosamine -> H+ + Lipid A Disaccharide + UDP  (cytoplasm)
   Genes: G_XHF47779__46__1

22. Tetraacyldisaccharide 4'kinase (TDSK), EC 2.7.1.130
   ATP + Lipid A Disaccharide -> H+ + ADP + 2,3,2'3'-Tetrakis(beta-hydroxymyristoyl)-D-glucosaminyl-1,6-beta-D-glucosamine 1,4'-bisphosphate  (cytoplasm)
   Genes: G_XHF48965__46__1

23. 3-deoxy-D-manno-octulosonic acid transferase (MOAT), EC 2.4.99.12
   CMP-3-deoxy-D-manno-octulosonate + 2,3,2'3'-Tetrakis(beta-hydroxymyristoyl)-D-glucosaminyl-1,6-beta-D-glucosamine 1,4'-bisphosphate -> H+ + CMP + KDO-lipid IV(A)  (cytoplasm)

24. 3-deoxy-D-manno-octulosonic acid transferase (MOAT2), EC 2.4.99.13
   CMP-3-deoxy-D-manno-octulosonate + KDO-lipid IV(A) -> H+ + CMP + KDO(2)-lipid IV(A)  (cytoplasm)

25. Endotoxin Synthesis (palmitoleoyl ACP) (EDTXS3)
   Cis-hexadec-9-enoyl-[acyl-carrier protein] (n-C16:1) + KDO(2)-lipid IV(A) -> KDO(2)-lipid IV(A) with palmitoleoyl + Acyl carrier protein  (cytoplasm)
   Genes: G_XHF45220__46__1

26. Endotoxin Synthesis (myristoyl transferase) (EDTXS4)
   KDO(2)-lipid IV(A) with palmitoleoyl + Myristoyl-ACP (n-C14:0ACP) -> Cold adapted KDO(2)-lipid (A) + Acyl carrier protein  (cytoplasm)
   Genes: G_XHF45220__46__1

27. Lipid (cold) A transport via ABC system (periplasm) (LIPACabcpp)
   ATP [cytoplasm] + H2O [cytoplasm] + Cold adapted KDO(2)-lipid (A) [cytoplasm] -> H+ [cytoplasm] + Cold adapted KDO(2)-lipid (A) [periplasm] + ADP [cytoplasm] + Phosphate [cytoplasm]
   Genes: G_XHF47203__46__1

28. Cold lipid A transport via ABC system (periplasm to extracellular) (CLIPAabctex)
   Cold adapted KDO(2)-lipid (A) [periplasm] + ATP [cytoplasm] + H2O [cytoplasm] -> H+ [cytoplasm] + ADP [cytoplasm] + Cold adapted KDO(2)-lipid (A) [extracellular] + Phosphate [cytoplasm]
   Genes: G_XHF45118__46__1

29. Endotoxin Synthesis (lauroyl transferase) (EDTXS1), EC 2.3.1.241
   Dodecanoyl-ACP (n-C12:0ACP) + KDO(2)-lipid IV(A) -> KDO(2)-lipid IV(A) with laurate + Acyl carrier protein  (cytoplasm)
   Genes: G_XHF45219__46__1 or G_XHF45219__46__1

30. Endotoxin Synthesis (myristoyl transferase) (EDTXS2), EC 2.3.1.243
   KDO(2)-lipid IV(A) with laurate + Myristoyl-ACP (n-C14:0ACP) -> KDO(2)-lipid (A) + Acyl carrier protein  (cytoplasm)
   Genes: G_XHF45220__46__1

31. Lipid A transport via ABC system (periplasm) (LIPAabcpp)
   KDO(2)-lipid (A) [cytoplasm] + ATP [cytoplasm] + H2O [cytoplasm] -> H+ [cytoplasm] + ADP [cytoplasm] + Phosphate [cytoplasm] + KDO(2)-lipid (A) [periplasm]
   Genes: G_XHF47203__46__1

32. Lipid A transport via ABC system (periplasm to extracellular) (LIPAabctex)
   KDO(2)-lipid (A) [periplasm] + ATP [cytoplasm] + H2O [cytoplasm] -> H+ [cytoplasm] + ADP [cytoplasm] + Phosphate [cytoplasm] + KDO(2)-lipid (A) [extracellular]
   Genes: (G_XHF44109__46__1 or G_XHF44109__46__1) and G_XHF45118__46__1 and G_XHF45117__46__1 and G_XHF46791__46__1 and G_XHF46078__46__1 and G_XHF45116__46__1 and G_XHF46345__46__1

33. Lipid A:hexadecanoate transferase (n-C16:0) (extracellular membrane) (LIPAHTex)
   H+ + KDO(2)-lipid (A) + Hexadecanoate (n-C16:0) -> Hepta-acylated KDO(2)-lipid (A) + H2O  (extracellular)
   Genes: G_XHF46301__46__1

34. 3-deoxy -D-manno-octulosonic -acid 8-phosphate synthase (KDOPS), EC 2.5.1.55
   Phosphoenolpyruvate + H2O + D-Arabinose 5-phosphate -> Phosphate + 3-Deoxy-D-manno-octulosonate 8-phosphate  (cytoplasm)
   Genes: G_XHF48887__46__1

35. 3-deoxy-manno-octulosonate-8-phosphatase (KDOPP), EC 3.1.3.45
   H2O + 3-Deoxy-D-manno-octulosonate 8-phosphate -> Phosphate + 3-Deoxy-D-manno-2-octulosonate  (cytoplasm)
   Genes: G_XHF45115__46__1

36. 3-deoxy-manno-octulosonate cytidylyltransferase (KDOCT2), EC 2.7.7.38
   CTP + 3-Deoxy-D-manno-2-octulosonate -> Diphosphate + CMP-3-deoxy-D-manno-octulosonate  (cytoplasm)
   Genes: G_XHF48968__46__1

37. O16 antigen (x4) core oligosaccharide lipid A transport via ABC system (periplasm to extracellular) (O16A4COLIPAabctex)
   ATP [cytoplasm] + H2O [cytoplasm] + (O16 antigen)x4 core oligosaccharide lipid A [periplasm] -> H+ [cytoplasm] + (O16 antigen)x4 core oligosaccharide lipid A [extracellular] + ADP [cytoplasm] + Phosphate [cytoplasm]
   Genes: (G_XHF44109__46__1 or G_XHF44109__46__1) and G_XHF45118__46__1 and G_XHF45117__46__1 and G_XHF46791__46__1 and G_XHF46078__46__1 and G_XHF45116__46__1 and G_XHF46345__46__1

38. Enterobacterial common antigen transferase (flippase, cytoplasm to periplasm) (ECAtpp)
   Undecaprenyl-diphospho N-acetylglucosamine-N-acetylmannosaminuronate-N-acetamido-4,6-dideoxy-D-galactose [cytoplasm] -> Undecaprenyl-diphospho N-acetylglucosamine-N-acetylmannosaminuronate-N-acetamido-4,6-dideoxy-D-galactose [periplasm]
   Genes: G_XHF45208__46__1

39. Enterobacterial common antigen (x4) core oligosaccharide lipid A transport via ABC system (periplasm to extracellular) (ECA4COLIPAabctex)
   ATP [cytoplasm] + (enterobacterial common antigen)x4 core oligosaccharide lipid A [periplasm] + H2O [cytoplasm] -> H+ [cytoplasm] + ADP [cytoplasm] + Phosphate [cytoplasm] + (enterobacterial common antigen)x4 core oligosaccharide lipid A [extracellular]
   Genes: G_XHF47016__46__1